Pichia stipitis (Fxe/biomodels): genome-scale metabolic model of Scheffersomyces stipitis
File iSS884 v1.0.xml in the GitHub repository Fxe/biomodels.

The model has 1376 reactions, 2228 metabolites and 0 genes. Metabolites by compartment: cytosol 1745, mitochondria 284, peroxisome 81, extracellular 62, boundary 56.

Subsystems (reactions, genes):
- Mitochondrial transport: 106, 0
- Fatty acid biosynthesis: 83, 0
- Purine metabolism: 70, 0
- Exchange reaction: 55, 0
- Transport, plasma membrane: 52, 0
- Fatty acid metabolism: 48, 0
- Aminoacyl-tRNA biosynthesis: 46, 0
- Reactions with no subsystem: 44, 0
- Sphingolipid metabolism: 43, 0
- Pyrimidine metabolism: 43, 0
- Glycerophospholipid metabolism: 41, 0
- Pyruvate metabolism: 34, 0
- N-Glycan biosynthesis: 33, 0
- Steroid biosynthesis: 32, 0
- Cysteine and methionine metabolism: 31, 0
- Nicotinate and nicotinamide metabolism: 26, 0
- Valine, leucine and isoleucine degradation: 25, 0
- Arginine and proline metabolism: 24, 0
- Peroxisomal transport: 23, 0
- Alanine, aspartate and glutamate metabolism: 22, 0
- Inositol phosphate metabolism: 20, 0
- Valine, leucine and isoleucine biosynthesis: 19, 0
- Metabolic pathways: 18, 0
- Tryptophan metabolism: 18, 0
- Folate biosynthesis: 18, 0
- Biosynthesis of very long fatty acids: 17, 0
- Glycine, serine and threonine metabolism: 17, 0
- Citrate cycle (TCA cycle): 17, 0
- Histidine metabolism: 16, 0
- Phenylalanine, tyrosine and tryptophan biosynthesis: 16, 0
- Glutathione metabolism: 16, 0
- Porphyrin and chlorophyll metabolism: 15, 0
- Glycerolipid metabolism: 14, 0
- Pentose phosphate pathway: 14, 0
- Pantothenate and CoA biosynthesis: 13, 0
- Lysine degradation: 13, 0
- Glycolysis / Gluconeogenesis: 13, 0
- One carbon pool by folate: 13, 0
- Starch and sucrose metabolism: 13, 0
- Biosynthesis of unsaturated fatty acids: 12, 0
- Fructose and mannose metabolism: 11, 0
- Terpenoid backbone biosynthesis: 11, 0
- Oxidative phosphorylation: 11, 0
- Riboflavin metabolism: 10, 0
- Lysine biosynthesis: 10, 0
- Amino sugar and nucleotide sugar metabolism: 9, 0
- Ubiquinone and other terpenoid-quinone biosynthesis: 9, 0
- beta-Alanine metabolism: 9, 0
- Glycosylphosphatidylinositol(GPI)-anchor biosynthesis: 9, 0
- Pentose and glucuronate interconversions: 8, 0
- Polyphosphate metabolism: 7, 0
- Glyoxylate and dicarboxylate metabolism: 6, 0
- Sulfur metabolism: 6, 0
- Lipoic acid metabolism: 6, 0
- Thiamine metabolism: 6, 0
- Tyrosine metabolism: 5, 0
- Pyridoxine (vitamin B6) metabolism: 4, 0
- Propanoate metabolism: 4, 0
- Biotin metabolism: 4, 0
- Taurine and hypotaurine metabolism: 3, 0
- Degradation of unsatured fatty acids: 3, 0
- Phenylalanine metabolism: 3, 0
- Galactose metabolism: 3, 0
- Flavonoid biosynthesis: 2, 0
- Nitrogen metabolism: 2, 0
- general reaction: 2, 0
- High-mannose type N-glycan biosynthesis: 2, 0
- Ether lipid metabolism: 2, 0
- Peroxisomal Transport: 2, 0
- Ascorbate and aldarate metabolism: 1, 0
- alpha-Linolenic acid metabolism: 1, 0
- Synthesis of unsaturated fatty acids: 1, 0
- Steroid hormone biosynthesis: 1, 0
- Tropane, piperidine and pyridine alkaloid biosynthesis: 1, 0
- Modification in tRNA: 1, 0
- Glycan biosynthesis: 1, 0
- Synthesis and degradation of ketone bodies: 1, 0
- Other glycan degradation: 1, 0
- Arachidonic acid metabolism: 1, 0
- tRNA Processing: 1, 0
- Butanoate metabolism: 1, 0
- Transport reaction: 1, 0
- Biomass: 1, 0

Biomass reaction Biomass formation: 39.92 ATP + 39.92 H2O + 1.798 1,3-beta-D-Glucan + 0.0102 alpha,alpha-Trehalose + 0.178 Glycogen + 0.078 AMP + 0.496 L-Alanine + 0.447 L-Glutamate + 0.1 L-Aspartate + 0.1783 L-Arginine + 0.0719 L-Asparagine + 0.447 L-Glutamine + 0.0258 L-Ornithine + 0.141 L-Proline + 0.2 L-Lysine + 0.186 Glycine + 0.166 L-Valine + 0.0799 L-Leucine + 0.138 L-Isoleucine + 0.0315 L-Phenylalanine + 0.033 L-Tyrosine + 0.1359 L-Serine + 0.0483 L-Tryptophan + 0.128 L-Threonine + 0.0415 L-Cysteine + 0.1577 L-Methionine + 0.05469 GMP + 0.0063 dGMP + 0.009 dAMP + 0.0781 UMP + 0.0545 CMP + 0.0063 dCMP + 0.009 dTMP + 0.0179 (9Z,12Z,15Z)-Octadecatrienoic acid + 0.143 L-Histidine + 0.0119 Hexadecanoic acid + 0.0029 Octadecanoic acid + 0.0043 (9Z)-Hexadecenoic acid + 0.0199 (9Z)-Octadecenoic acid + 0.0218 (9Z,12Z)-Octadecadienoic acid + 0.001 1,2-Diacyl-sn-glycerol 3-phosphate + 0.001 Phosphatidylserine + 0.002 Cardiolipin + 0.064 Phosphatidylethanolamine + 0.116 Phosphatidylcholine + 0.003 1-Phosphatidyl-D-myo-inositol + 0.002 Zymosterol + 0.0388 Ergosterol + 0.0007 Episterol + 0.0007 Fecosterol + 0.0002 Lanosterol => 39.92 ADP + 39.92 Orthophosphate + Biomass